One subsystem of Stanieria-Cyanosphaera (paromita98/RECONSTRUCTION-OF-GENOME-SCALE-METABOLIC-MODEL), a genome-scale metabolic model of Stanieria cyanosphaera: 3 reactions.

1. L-serine ammonia-lyase, EC 4.3.1.19, 4.2.1.16
   L-Serine → Pyruvate + NH3  (cytosol)

2. L-Serine hydro-lyase (deaminating), EC 4.3.1.17, 4.2.1.13
   L-Serine ⇌ H2O + Dehydroalanine  (cytosol)

3. 2-Aminoacrylate aminohydrolase, EC 4.3.1.17, 4.2.1.13
   H2O + Dehydroalanine → Pyruvate + NH3  (cytosol)

Subsystem: L-serine degradation